Phospholipid Biosynthesis CL(10:0/12:0/10:0/12:0) (SMP0562027)

Organism: Escherichia coli O6:H1 (strain CFT073 / ATCC 700928 / UPEC)
Category: Metabolite Pathway / Metabolic

Description
Phospholipids are membrane components in E. coli. The major phospholipids of E. coli are phosphatidylethanolamine, phosphatidylglycerol, and cardiolipin. All phospholipids contain sn-glycerol-3-phosphate esterified with fatty acids at the sn-1 and sn-2 positions. The reaction starts from a glycerone phosphate (dihydroxyacetone phosphate) produced in glycolysis. The glycerone phosphate is transformed into an sn-glycerol 3-phosphate (glycerol 3 phosphate) by NADPH-driven glycerol-3-phosphate dehydrogenase. sn-Glycerol 3-phosphate is transformed to a 1-acyl-sn-glycerol 3-phosphate (lysophosphatidic acid). This can be achieved by an sn-glycerol-3-phosphate acyltransferase that interacts either with a long-chain acyl-CoA or with an acyl-[acp]. The 1-acyl-sn-glycerol 3-phosphate is transformed into a 1,2-diacyl-sn-glycerol 3-phosphate (phosphatidic acid) through a 1-acylglycerol-3-phosphate O-acyltransferase. This compound is then converted into a CPD-diacylglycerol through a CTP phosphatidate cytididyltransferase. CPD-diacylglycerol can be transformed either into an L-1-phosphatidylserine or an L-1-phosphatidylglycerol-phosphate through a phosphatidylserine synthase or a phosphatidylglycerophosphate synthase, respectively. The L-1-phosphatidylserine transforms into L-1-phosphatidylethanolamine through a phosphatidylserine decarboxylase. On the other hand, L-1-phosphatidylglycerol-phosphate gets transformed into an L-1-phosphatidyl-glycerol through a phosphatidylglycerophosphatase. These 2 products combine to produce a cardiolipin and an ethanolamine. The L-1 phosphatidyl-glycerol can also interact with cardiolipin synthase resulting in a glycerol and a cardiolipin.

References
PMID 8041620, PMID 9278503, PMID 16738553, PMID 10074094, PMID 6251087, PMID 6997313, PMID 1557036, PMID 2995358, PMID 2002065, PMID 9205837, PMID 3042771, PMID 7610040, PMID 3003065, PMID 8195097, PMID 9097040, PMID 2846511, PMID 8940025